Pathway: Nitrogen metabolism - Prochlorococcus marinus subsp. marinus CCMP1375
KEGG pathway pma00910
Organism: Prochlorococcus marinus subsp. marinus CCMP1375 (Prokaryotes > Bacteria > Cyanobacteriota > Prochlorococcus)
Derived from the reference map by orthology, which does not show that the pathway is active here.
Class: Metabolism > Energy metabolism

The biological process of the nitrogen cycle is a complex interplay among different microorganisms catalyzing different reactions, where nitrogen is found in various oxidation states ranging from +5 in nitrate to -3 in ammonia. The core nitrogen cycle involves four reduction pathways and two oxidation pathways. Nitrogen fixation is the process of reducing atmospheric molecular nitrogen to ammonia, a biologically useful reduced form incorporated into amino acids and other vital compounds. The ability of fixing atmospheric nitrogen by the nitrogenase enzyme complex is present in restricted prokaryotes (diazotrophs). The other reduction pathways are assimilatory nitrate reduction and dissimilatory nitrate reduction both for conversion to ammonia, and denitrification. Denitrification is a respiration in which nitrate or nitrite is reduced as a terminal electron acceptor under low oxygen or anoxic conditions, producing gaseous nitrogen compounds (N2, NO and N2O) to the atmosphere. The two oxidation pathways are nitrification and anaerobic ammonium oxidation (anammox). Nitrification is the oxidation of ammonia (NH3) with oxygen into nitrite followed by the oxidation of nitrite into nitrate. The first step is performed by ammonia-oxidizing microorganisms (e.g., Nitrosomonas and Nitrosococcus) and the second step by nitrite-oxidizing microorganisms (e.g., Nitrobacter). Anammox is a biochemical process of oxidizing ammonium (NH4+) into dinitrogen gas (N2) using nitrite as an electron acceptor. It occurs in the anammoxosome, a membrane bound compartment inside the cytoplasm, of anammox bacteria (e.g., Planctomycetes).

Reactions
* Ammonia => L-Glutamine. ATP + L-Glutamate + Ammonia <=> ADP + Orthophosphate + L-Glutamine (R00253, EC 6.3.1.2). Catalysed by glutamine synthetase: glnA (Pro_1038).
* L-Glutamine => L-Glutamate. 2 L-Glutamate + 2 Oxidized ferredoxin <=> L-Glutamine + 2-Oxoglutarate + 2 Reduced ferredoxin + 2 H+ (R00021, EC 1.4.7.1). Catalysed by glutamate synthase (ferredoxin): glsF (Pro_1668).
* CO2 => HCO3-. HCO3- + H+ <=> CO2 + H2O (R10092, EC 4.2.1.1). Catalysed by carbonic anhydrase: csoS3 (Pro_0554).
